Reactions with no subsystem in an organism or community that the file does not name (part 58 of 106)
Subsystem of modelKMX_PHO (edkerk/pcSecYeastSpecies), a genome-scale metabolic model of an organism or community that the file does not name. It holds 17128 reactions and 738 genes.

13044. KLMA_30641 folding into c
   KLMA 30641 peptide → KLMA 30641 folding  (cytoplasm)

13045. KLMA_30641 Misfolding
   KLMA 30641 folding → KLMA 30641 misfolding  (cytoplasm)

13046. KLMA_30641 Misfolding
   KLMA 30641 misfolding → KLMA 30641 subunit  (cytoplasm)

13047. r_KLMA_30641_subunit_degradation
   377 ATP + 377 H2O + KLMA 30641 subunit → 377 H+ + 377 ADP + 377 phosphate + 17 L-glycine + 20 L-serine + 23 L-glutamate + 5 L-glutamine + 12 L-aspartate + 28 L-alanine + 14 L-asparagine + 12 L-arginine + 15 L-threonine + 3 L-cysteine + 2 L-tryptophan + 6 L-methionine + 24 L-leucine + 19 L-valine + 24 L-isoleucine + 20 L-lysine + 17 L-proline + 6 L-histidine + 14 L-phenylalanine + 10 L-tyrosine  (cytoplasm)

13048. KLMA_30643 folding into c
   KLMA 30643 peptide → KLMA 30643 folding  (cytoplasm)

13049. KLMA_30643 Misfolding
   KLMA 30643 folding → KLMA 30643 misfolding  (cytoplasm)

13050. KLMA_30643 Misfolding
   KLMA 30643 misfolding → KLMA 30643 subunit  (cytoplasm)

13051. r_KLMA_30643_subunit_degradation
   548 ATP + 548 H2O + KLMA 30643 subunit → 548 H+ + 548 ADP + 548 phosphate + 29 L-glycine + 29 L-serine + 36 L-glutamate + 21 L-glutamine + 27 L-aspartate + 23 L-alanine + 14 L-asparagine + 22 L-arginine + 17 L-threonine + 7 L-cysteine + 5 L-tryptophan + 8 L-methionine + 40 L-leucine + 24 L-valine + 35 L-isoleucine + 29 L-lysine + 17 L-proline + 4 L-histidine + 21 L-phenylalanine + 15 L-tyrosine  (cytoplasm)

13052. KLMA_30650 folding into c
   KLMA 30650 peptide → KLMA 30650 folding  (cytoplasm)

13053. KLMA_30650 Misfolding
   KLMA 30650 folding → KLMA 30650 misfolding  (cytoplasm)

13054. KLMA_30650 Misfolding
   KLMA 30650 misfolding → KLMA 30650 subunit  (cytoplasm)

13055. r_KLMA_30650_subunit_degradation
   279 ATP + 279 H2O + KLMA 30650 subunit → 279 H+ + 279 ADP + 279 phosphate + 13 L-glycine + 13 L-serine + 17 L-glutamate + 7 L-glutamine + 12 L-aspartate + 21 L-alanine + 7 L-asparagine + 8 L-arginine + 10 L-threonine + 4 L-cysteine + 2 L-tryptophan + 4 L-methionine + 25 L-leucine + 13 L-valine + 18 L-isoleucine + 18 L-lysine + 11 L-proline + 5 L-histidine + 3 L-phenylalanine + 5 L-tyrosine  (cytoplasm)

13056. KLMA_30671 folding into c
   KLMA 30671 peptide → KLMA 30671 folding  (cytoplasm)

13057. KLMA_30671 Misfolding
   KLMA 30671 folding → KLMA 30671 misfolding  (cytoplasm)

13058. KLMA_30671 Misfolding
   KLMA 30671 misfolding → KLMA 30671 subunit  (cytoplasm)

13059. r_KLMA_30671_subunit_degradation
   487 ATP + 487 H2O + KLMA 30671 subunit → 487 H+ + 487 ADP + 487 phosphate + 29 L-glycine + 26 L-serine + 33 L-glutamate + 8 L-glutamine + 23 L-aspartate + 36 L-alanine + 14 L-asparagine + 17 L-arginine + 19 L-threonine + 3 L-cysteine + 5 L-tryptophan + 11 L-methionine + 26 L-leucine + 24 L-valine + 13 L-isoleucine + 27 L-lysine + 12 L-proline + 11 L-histidine + 19 L-phenylalanine + 20 L-tyrosine  (cytoplasm)

13060. KLMA_30687 folding into c
   KLMA 30687 peptide → KLMA 30687 folding  (cytoplasm)

13061. KLMA_30687 Misfolding
   KLMA 30687 folding → KLMA 30687 misfolding  (cytoplasm)

13062. KLMA_30687 Misfolding
   KLMA 30687 misfolding → KLMA 30687 subunit  (cytoplasm)

13063. r_KLMA_30687_subunit_degradation
   583 ATP + 583 H2O + KLMA 30687 subunit → 583 H+ + 583 ADP + 583 phosphate + 33 L-glycine + 20 L-serine + 31 L-glutamate + 13 L-glutamine + 27 L-aspartate + 51 L-alanine + 16 L-asparagine + 13 L-arginine + 24 L-threonine + 11 L-cysteine + 4 L-tryptophan + 11 L-methionine + 42 L-leucine + 33 L-valine + 30 L-isoleucine + 32 L-lysine + 12 L-proline + 15 L-histidine + 18 L-phenylalanine + 14 L-tyrosine  (cytoplasm)

13064. KLMA_30697 folding into c
   KLMA 30697 peptide → KLMA 30697 folding  (cytoplasm)

13065. KLMA_30697 Misfolding
   KLMA 30697 folding → KLMA 30697 misfolding  (cytoplasm)

13066. KLMA_30697 Misfolding
   KLMA 30697 misfolding → KLMA 30697 subunit  (cytoplasm)

13067. r_KLMA_30697_subunit_degradation
   1030 ATP + 1030 H2O + KLMA 30697 subunit → 1030 H+ + 1030 ADP + 1030 phosphate + 79 L-glycine + 43 L-serine + 52 L-glutamate + 24 L-glutamine + 45 L-aspartate + 67 L-alanine + 38 L-asparagine + 16 L-arginine + 46 L-threonine + 6 L-cysteine + 5 L-tryptophan + 14 L-methionine + 72 L-leucine + 72 L-valine + 53 L-isoleucine + 60 L-lysine + 40 L-proline + 12 L-histidine + 29 L-phenylalanine + 21 L-tyrosine  (cytoplasm)

13068. KLMA_30705 folding into c
   KLMA 30705 peptide → KLMA 30705 folding  (cytoplasm)

13069. KLMA_30705 Misfolding
   KLMA 30705 folding → KLMA 30705 misfolding  (cytoplasm)

13070. KLMA_30705 Misfolding
   KLMA 30705 misfolding → KLMA 30705 subunit  (cytoplasm)

13071. r_KLMA_30705_subunit_degradation
   497 ATP + 497 H2O + KLMA 30705 subunit → 497 H+ + 497 ADP + 497 phosphate + 18 L-glycine + 30 L-serine + 22 L-glutamate + 11 L-glutamine + 26 L-aspartate + 22 L-alanine + 20 L-asparagine + 21 L-arginine + 17 L-threonine + 14 L-cysteine + 5 L-tryptophan + 6 L-methionine + 35 L-leucine + 24 L-valine + 29 L-isoleucine + 33 L-lysine + 13 L-proline + 7 L-histidine + 18 L-phenylalanine + 13 L-tyrosine  (cytoplasm)

13072. KLMA_30709 folding into c
   KLMA 30709 peptide → KLMA 30709 folding  (cytoplasm)

13073. KLMA_30709 Misfolding
   KLMA 30709 folding → KLMA 30709 misfolding  (cytoplasm)

13074. KLMA_30709 Misfolding
   KLMA 30709 misfolding → KLMA 30709 subunit  (cytoplasm)

13075. r_KLMA_30709_subunit_degradation
   917 ATP + 917 H2O + KLMA 30709 subunit → 917 H+ + 917 ADP + 917 phosphate + 36 L-glycine + 34 L-serine + 57 L-glutamate + 18 L-glutamine + 49 L-aspartate + 48 L-alanine + 37 L-asparagine + 35 L-arginine + 34 L-threonine + 6 L-cysteine + 12 L-tryptophan + 13 L-methionine + 64 L-leucine + 49 L-valine + 47 L-isoleucine + 67 L-lysine + 30 L-proline + 16 L-histidine + 29 L-phenylalanine + 26 L-tyrosine  (cytoplasm)

13076. KLMA_30719 folding into c
   KLMA 30719 peptide → KLMA 30719 folding  (cytoplasm)

13077. KLMA_30719 Misfolding
   KLMA 30719 folding → KLMA 30719 misfolding  (cytoplasm)

13078. KLMA_30719 Misfolding
   KLMA 30719 misfolding → KLMA 30719 subunit  (cytoplasm)

13079. r_KLMA_30719_subunit_degradation
   705 ATP + 705 H2O + KLMA 30719 subunit → 705 H+ + 705 ADP + 705 phosphate + 37 L-glycine + 38 L-serine + 43 L-glutamate + 11 L-glutamine + 24 L-aspartate + 45 L-alanine + 27 L-asparagine + 24 L-arginine + 39 L-threonine + 10 L-cysteine + 9 L-tryptophan + 15 L-methionine + 42 L-leucine + 30 L-valine + 34 L-isoleucine + 30 L-lysine + 30 L-proline + 15 L-histidine + 19 L-phenylalanine + 22 L-tyrosine  (cytoplasm)

13080. KLMA_30726 folding into c
   KLMA 30726 peptide → KLMA 30726 folding  (cytoplasm)

13081. KLMA_30726 Misfolding
   KLMA 30726 folding → KLMA 30726 misfolding  (cytoplasm)

13082. KLMA_30726 Misfolding
   KLMA 30726 misfolding → KLMA 30726 subunit  (cytoplasm)

13083. r_KLMA_30726_subunit_degradation
   275 ATP + 275 H2O + KLMA 30726 subunit → 275 H+ + 275 ADP + 275 phosphate + 11 L-glycine + 17 L-serine + 14 L-glutamate + 8 L-glutamine + 9 L-aspartate + 15 L-alanine + 15 L-asparagine + 8 L-arginine + 11 L-threonine + 6 L-cysteine + 2 L-tryptophan + 2 L-methionine + 19 L-leucine + 19 L-valine + 20 L-isoleucine + 10 L-lysine + 6 L-proline + 3 L-histidine + 13 L-phenylalanine + 5 L-tyrosine  (cytoplasm)

13084. KLMA_30728_Post_translation_PSTA_sec_RAC_complex
   KLMA 30728 peptide → KLMA 30728 translocate 1  (cytoplasm)

13085. KLMA_30728_Post_translation_PSTA_sec_Ssa1_Ydj1_Snl1_complex
   ATP + H2O + KLMA 30728 translocate 1 → H+ + ADP + phosphate + KLMA 30728 translocate 2  (cytoplasm)

13086. KLMA_30728_Post_translation_PSTA_sec_SEC61SEC63C_complex
   KLMA 30728 translocate 2 → KLMA 30728 translocate 3  (cytoplasm)

13087. KLMA_40003 signal peptide recognition
   KLMA 40003 peptide → KLMA 40003 translocate 1  (cytoplasm)

13088. KLMA_40003 signal peptide recognition
   KLMA 40003 translocate 1 → KLMA 40003 translocate 2  (cytoplasm)

13089. Biding of KLMA_40003-SRPC-SRC to the translocator SEC61C SRCPC and SRC dissociation
   2 H2O + 2 GTP + KLMA 40003 translocate 2 → H+ + 2 phosphate + 2 GDP + KLMA 40003 translocate 3  (cytoplasm)

13090. Biding of KLMA_40003-SRPC-SRC to the translocator SEC61C alternative SRCPC and SRC dissociation
   2 H2O + 2 GTP + KLMA 40003 translocate 2 → H+ + 2 phosphate + 2 GDP + KLMA 40003 translocate 3  (cytoplasm)

13091. KLMA_40006_Post_translation_PSTA_sec_RAC_complex
   KLMA 40006 peptide → KLMA 40006 translocate 1  (cytoplasm)

13092. KLMA_40006_Post_translation_PSTA_sec_Ssa1_Ydj1_Snl1_complex
   ATP + H2O + KLMA 40006 translocate 1 → H+ + ADP + phosphate + KLMA 40006 translocate 2  (cytoplasm)

13093. KLMA_40006_Post_translation_PSTA_sec_SEC61SEC63C_complex
   KLMA 40006 translocate 2 → KLMA 40006 translocate 3  (cytoplasm)

13094. KLMA_40007 folding into c
   KLMA 40007 peptide → KLMA 40007 folding  (cytoplasm)

13095. KLMA_40007 Misfolding
   KLMA 40007 folding → KLMA 40007 misfolding  (cytoplasm)

13096. KLMA_40007 Misfolding
   KLMA 40007 misfolding → KLMA 40007 subunit  (cytoplasm)

13097. r_KLMA_40007_subunit_degradation
   1671 ATP + 1671 H2O + KLMA 40007 subunit → 1671 H+ + 1671 ADP + 1671 phosphate + 117 L-glycine + 104 L-serine + 80 L-glutamate + 33 L-glutamine + 80 L-aspartate + 74 L-alanine + 65 L-asparagine + 56 L-arginine + 87 L-threonine + 18 L-cysteine + 5 L-tryptophan + 28 L-methionine + 112 L-leucine + 84 L-valine + 101 L-isoleucine + 77 L-lysine + 58 L-proline + 24 L-histidine + 55 L-phenylalanine + 29 L-tyrosine  (cytoplasm)

13098. KLMA_40009 signal peptide recognition
   KLMA 40009 peptide → KLMA 40009 translocate 1  (cytoplasm)

13099. KLMA_40009 signal peptide recognition
   KLMA 40009 translocate 1 → KLMA 40009 translocate 2  (cytoplasm)

13100. Biding of KLMA_40009-SRPC-SRC to the translocator SEC61C SRCPC and SRC dissociation
   2 H2O + 2 GTP + KLMA 40009 translocate 2 → H+ + 2 phosphate + 2 GDP + KLMA 40009 translocate 3  (cytoplasm)

13101. Biding of KLMA_40009-SRPC-SRC to the translocator SEC61C alternative SRCPC and SRC dissociation
   2 H2O + 2 GTP + KLMA 40009 translocate 2 → H+ + 2 phosphate + 2 GDP + KLMA 40009 translocate 3  (cytoplasm)

13102. KLMA_40016 folding into c
   KLMA 40016 peptide → KLMA 40016 folding  (cytoplasm)

13103. KLMA_40016 Misfolding
   KLMA 40016 folding → KLMA 40016 misfolding  (cytoplasm)

13104. KLMA_40016 Misfolding
   KLMA 40016 misfolding → KLMA 40016 subunit  (cytoplasm)

13105. r_KLMA_40016_subunit_degradation
   578 ATP + 578 H2O + KLMA 40016 subunit → 578 H+ + 578 ADP + 578 phosphate + 32 L-glycine + 39 L-serine + 29 L-glutamate + 9 L-glutamine + 31 L-aspartate + 40 L-alanine + 10 L-asparagine + 14 L-arginine + 23 L-threonine + 4 L-cysteine + 6 L-tryptophan + 10 L-methionine + 45 L-leucine + 32 L-valine + 28 L-isoleucine + 35 L-lysine + 21 L-proline + 6 L-histidine + 11 L-phenylalanine + 21 L-tyrosine  (cytoplasm)

13106. KLMA_40018 folding into c
   KLMA 40018 peptide → KLMA 40018 folding  (cytoplasm)

13107. KLMA_40018 Misfolding
   KLMA 40018 folding → KLMA 40018 misfolding  (cytoplasm)

13108. KLMA_40018 Misfolding
   KLMA 40018 misfolding → KLMA 40018 subunit  (cytoplasm)

13109. r_KLMA_40018_subunit_degradation
   1684 ATP + 1684 H2O + KLMA 40018 subunit → 1684 H+ + 1684 ADP + 1684 phosphate + 115 L-glycine + 99 L-serine + 81 L-glutamate + 43 L-glutamine + 84 L-aspartate + 81 L-alanine + 65 L-asparagine + 60 L-arginine + 82 L-threonine + 17 L-cysteine + 6 L-tryptophan + 26 L-methionine + 105 L-leucine + 91 L-valine + 101 L-isoleucine + 66 L-lysine + 60 L-proline + 31 L-histidine + 57 L-phenylalanine + 27 L-tyrosine  (cytoplasm)

13110. KLMA_40019 signal peptide recognition
   KLMA 40019 peptide → KLMA 40019 translocate 1  (cytoplasm)

13111. KLMA_40019 signal peptide recognition
   KLMA 40019 translocate 1 → KLMA 40019 translocate 2  (cytoplasm)

13112. Biding of KLMA_40019-SRPC-SRC to the translocator SEC61C SRCPC and SRC dissociation
   2 H2O + 2 GTP + KLMA 40019 translocate 2 → H+ + 2 phosphate + 2 GDP + KLMA 40019 translocate 3  (cytoplasm)

13113. Biding of KLMA_40019-SRPC-SRC to the translocator SEC61C alternative SRCPC and SRC dissociation
   2 H2O + 2 GTP + KLMA 40019 translocate 2 → H+ + 2 phosphate + 2 GDP + KLMA 40019 translocate 3  (cytoplasm)

13114. KLMA_40026 folding into c
   KLMA 40026 peptide → KLMA 40026 folding  (cytoplasm)

13115. KLMA_40026 Misfolding
   KLMA 40026 folding → KLMA 40026 misfolding  (cytoplasm)

13116. KLMA_40026 Misfolding
   KLMA 40026 misfolding → KLMA 40026 subunit  (cytoplasm)

13117. r_KLMA_40026_subunit_degradation
   456 ATP + 456 H2O + KLMA 40026 subunit → 456 H+ + 456 ADP + 456 phosphate + 24 L-glycine + 20 L-serine + 17 L-glutamate + 15 L-glutamine + 21 L-aspartate + 32 L-alanine + 16 L-asparagine + 12 L-arginine + 19 L-threonine + 2 L-cysteine + 5 L-tryptophan + 7 L-methionine + 30 L-leucine + 26 L-valine + 24 L-isoleucine + 23 L-lysine + 20 L-proline + 13 L-histidine + 17 L-phenylalanine + 9 L-tyrosine  (cytoplasm)

13118. KLMA_40044 folding into c
   KLMA 40044 peptide → KLMA 40044 folding  (cytoplasm)

13119. KLMA_40044 Misfolding
   KLMA 40044 folding → KLMA 40044 misfolding  (cytoplasm)

13120. KLMA_40044 Misfolding
   KLMA 40044 misfolding → KLMA 40044 subunit  (cytoplasm)

13121. r_KLMA_40044_subunit_degradation
   431 ATP + 431 H2O + KLMA 40044 subunit → 431 H+ + 431 ADP + 431 phosphate + 26 L-glycine + 17 L-serine + 20 L-glutamate + 16 L-glutamine + 29 L-aspartate + 14 L-alanine + 11 L-asparagine + 21 L-arginine + 20 L-threonine + 10 L-cysteine + 5 L-tryptophan + 8 L-methionine + 21 L-leucine + 29 L-valine + 18 L-isoleucine + 19 L-lysine + 12 L-proline + 16 L-histidine + 9 L-phenylalanine + 12 L-tyrosine  (cytoplasm)

13122. KLMA_40046 folding into c
   KLMA 40046 peptide → KLMA 40046 folding  (cytoplasm)

13123. KLMA_40046 Misfolding
   KLMA 40046 folding → KLMA 40046 misfolding  (cytoplasm)

13124. KLMA_40046 Misfolding
   KLMA 40046 misfolding → KLMA 40046 subunit  (cytoplasm)

13125. r_KLMA_40046_subunit_degradation
   618 ATP + 618 H2O + KLMA 40046 subunit → 618 H+ + 618 ADP + 618 phosphate + 31 L-glycine + 47 L-serine + 29 L-glutamate + 16 L-glutamine + 28 L-aspartate + 35 L-alanine + 27 L-asparagine + 23 L-arginine + 22 L-threonine + 4 L-cysteine + 3 L-tryptophan + 15 L-methionine + 35 L-leucine + 32 L-valine + 32 L-isoleucine + 27 L-lysine + 29 L-proline + 15 L-histidine + 11 L-phenylalanine + 16 L-tyrosine  (cytoplasm)

13126. KLMA_40053 folding into c
   KLMA 40053 peptide → KLMA 40053 folding  (cytoplasm)

13127. KLMA_40053 Misfolding
   KLMA 40053 folding → KLMA 40053 misfolding  (cytoplasm)

13128. KLMA_40053 Misfolding
   KLMA 40053 misfolding → KLMA 40053 subunit  (cytoplasm)

13129. r_KLMA_40053_subunit_degradation
   751 ATP + 751 H2O + KLMA 40053 subunit → 751 H+ + 751 ADP + 751 phosphate + 28 L-glycine + 48 L-serine + 30 L-glutamate + 25 L-glutamine + 35 L-aspartate + 26 L-alanine + 32 L-asparagine + 28 L-arginine + 33 L-threonine + 10 L-cysteine + 7 L-tryptophan + 11 L-methionine + 67 L-leucine + 34 L-valine + 51 L-isoleucine + 23 L-lysine + 28 L-proline + 11 L-histidine + 26 L-phenylalanine + 26 L-tyrosine  (cytoplasm)

13130. KLMA_40055 folding into c
   KLMA 40055 peptide → KLMA 40055 folding  (cytoplasm)

13131. KLMA_40055 Misfolding
   KLMA 40055 folding → KLMA 40055 misfolding  (cytoplasm)

13132. KLMA_40055 Misfolding
   KLMA 40055 misfolding → KLMA 40055 subunit  (cytoplasm)

13133. r_KLMA_40055_subunit_degradation
   439 ATP + 439 H2O + KLMA 40055 subunit → 439 H+ + 439 ADP + 439 phosphate + 28 L-glycine + 27 L-serine + 17 L-glutamate + 10 L-glutamine + 19 L-aspartate + 23 L-alanine + 8 L-asparagine + 13 L-arginine + 14 L-threonine + 2 L-cysteine + 2 L-tryptophan + 7 L-methionine + 40 L-leucine + 34 L-valine + 22 L-isoleucine + 28 L-lysine + 16 L-proline + 9 L-histidine + 12 L-phenylalanine + 8 L-tyrosine  (cytoplasm)

13134. KLMA_40070 signal peptide recognition
   KLMA 40070 peptide → KLMA 40070 translocate 1  (cytoplasm)

13135. KLMA_40070 signal peptide recognition
   KLMA 40070 translocate 1 → KLMA 40070 translocate 2  (cytoplasm)

13136. Biding of KLMA_40070-SRPC-SRC to the translocator SEC61C SRCPC and SRC dissociation
   2 H2O + 2 GTP + KLMA 40070 translocate 2 → H+ + 2 phosphate + 2 GDP + KLMA 40070 translocate 3  (cytoplasm)

13137. Biding of KLMA_40070-SRPC-SRC to the translocator SEC61C alternative SRCPC and SRC dissociation
   2 H2O + 2 GTP + KLMA 40070 translocate 2 → H+ + 2 phosphate + 2 GDP + KLMA 40070 translocate 3  (cytoplasm)

13138. KLMA_40081 folding into c
   KLMA 40081 peptide → KLMA 40081 folding  (cytoplasm)

13139. KLMA_40081 Misfolding
   KLMA 40081 folding → KLMA 40081 misfolding  (cytoplasm)

13140. KLMA_40081 Misfolding
   KLMA 40081 misfolding → KLMA 40081 subunit  (cytoplasm)

13141. r_KLMA_40081_subunit_degradation
   767 ATP + 767 H2O + KLMA 40081 subunit → 767 H+ + 767 ADP + 767 phosphate + 34 L-glycine + 41 L-serine + 35 L-glutamate + 20 L-glutamine + 38 L-aspartate + 63 L-alanine + 25 L-asparagine + 28 L-arginine + 26 L-threonine + 6 L-cysteine + 6 L-tryptophan + 8 L-methionine + 55 L-leucine + 46 L-valine + 33 L-isoleucine + 43 L-lysine + 31 L-proline + 12 L-histidine + 22 L-phenylalanine + 19 L-tyrosine  (cytoplasm)

13142. KLMA_40084 signal peptide recognition
   KLMA 40084 peptide → KLMA 40084 translocate 1  (cytoplasm)

13143. KLMA_40084 signal peptide recognition
   KLMA 40084 translocate 1 → KLMA 40084 translocate 2  (cytoplasm)

13144. Biding of KLMA_40084-SRPC-SRC to the translocator SEC61C SRCPC and SRC dissociation
   2 H2O + 2 GTP + KLMA 40084 translocate 2 → H+ + 2 phosphate + 2 GDP + KLMA 40084 translocate 3  (cytoplasm)

13145. Biding of KLMA_40084-SRPC-SRC to the translocator SEC61C alternative SRCPC and SRC dissociation
   2 H2O + 2 GTP + KLMA 40084 translocate 2 → H+ + 2 phosphate + 2 GDP + KLMA 40084 translocate 3  (cytoplasm)

13146. KLMA_40087 signal peptide recognition
   KLMA 40087 peptide → KLMA 40087 translocate 1  (cytoplasm)

13147. KLMA_40087 signal peptide recognition
   KLMA 40087 translocate 1 → KLMA 40087 translocate 2  (cytoplasm)

13148. Biding of KLMA_40087-SRPC-SRC to the translocator SEC61C SRCPC and SRC dissociation
   2 H2O + 2 GTP + KLMA 40087 translocate 2 → H+ + 2 phosphate + 2 GDP + KLMA 40087 translocate 3  (cytoplasm)

13149. Biding of KLMA_40087-SRPC-SRC to the translocator SEC61C alternative SRCPC and SRC dissociation
   2 H2O + 2 GTP + KLMA 40087 translocate 2 → H+ + 2 phosphate + 2 GDP + KLMA 40087 translocate 3  (cytoplasm)

13150. KLMA_40090 folding into c
   KLMA 40090 peptide → KLMA 40090 folding  (cytoplasm)

13151. KLMA_40090 Misfolding
   KLMA 40090 folding → KLMA 40090 misfolding  (cytoplasm)

13152. KLMA_40090 Misfolding
   KLMA 40090 misfolding → KLMA 40090 subunit  (cytoplasm)

13153. r_KLMA_40090_subunit_degradation
   296 ATP + 296 H2O + KLMA 40090 subunit → 296 H+ + 296 ADP + 296 phosphate + 19 L-glycine + 16 L-serine + 11 L-glutamate + 11 L-glutamine + 11 L-aspartate + 19 L-alanine + 11 L-asparagine + 6 L-arginine + 10 L-threonine + 3 L-tryptophan + 8 L-methionine + 21 L-leucine + 15 L-valine + 11 L-isoleucine + 11 L-lysine + 15 L-proline + 9 L-histidine + 17 L-phenylalanine + 5 L-tyrosine  (cytoplasm)

13154. KLMA_40096_Post_translation_PSTA_sec_RAC_complex
   KLMA 40096 peptide → KLMA 40096 translocate 1  (cytoplasm)

13155. KLMA_40096_Post_translation_PSTA_sec_Ssa1_Ydj1_Snl1_complex
   ATP + H2O + KLMA 40096 translocate 1 → H+ + ADP + phosphate + KLMA 40096 translocate 2  (cytoplasm)

13156. KLMA_40096_Post_translation_PSTA_sec_SEC61SEC63C_complex
   KLMA 40096 translocate 2 → KLMA 40096 translocate 3  (cytoplasm)

13157. KLMA_40102 folding into c
   KLMA 40102 peptide → KLMA 40102 folding  (cytoplasm)

13158. KLMA_40102 Misfolding
   KLMA 40102 folding → KLMA 40102 misfolding  (cytoplasm)

13159. KLMA_40102 Misfolding
   KLMA 40102 misfolding → KLMA 40102 subunit  (cytoplasm)

13160. r_KLMA_40102_subunit_degradation
   452 ATP + 452 H2O + KLMA 40102 subunit → 452 H+ + 452 ADP + 452 phosphate + 37 L-glycine + 22 L-serine + 20 L-glutamate + 10 L-glutamine + 20 L-aspartate + 35 L-alanine + 13 L-asparagine + 8 L-arginine + 16 L-threonine + 8 L-cysteine + 5 L-tryptophan + 7 L-methionine + 26 L-leucine + 33 L-valine + 24 L-isoleucine + 25 L-lysine + 13 L-proline + 6 L-histidine + 8 L-phenylalanine + 13 L-tyrosine  (cytoplasm)

13161. KLMA_40103_Post_translation_PSTA_sec_RAC_complex
   KLMA 40103 peptide → KLMA 40103 translocate 1  (cytoplasm)

13162. KLMA_40103_Post_translation_PSTA_sec_Ssa1_Ydj1_Snl1_complex
   ATP + H2O + KLMA 40103 translocate 1 → H+ + ADP + phosphate + KLMA 40103 translocate 2  (cytoplasm)

13163. KLMA_40103_Post_translation_PSTA_sec_SEC61SEC63C_complex
   KLMA 40103 translocate 2 → KLMA 40103 translocate 3  (cytoplasm)

13164. KLMA_40105 folding into c
   KLMA 40105 peptide → KLMA 40105 folding  (cytoplasm)

13165. KLMA_40105 Misfolding
   KLMA 40105 folding → KLMA 40105 misfolding  (cytoplasm)

13166. KLMA_40105 Misfolding
   KLMA 40105 misfolding → KLMA 40105 subunit  (cytoplasm)

13167. r_KLMA_40105_subunit_degradation
   635 ATP + 635 H2O + KLMA 40105 subunit → 635 H+ + 635 ADP + 635 phosphate + 39 L-glycine + 46 L-serine + 17 L-glutamate + 29 L-glutamine + 40 L-aspartate + 27 L-alanine + 31 L-asparagine + 15 L-arginine + 22 L-threonine + 4 L-cysteine + 18 L-tryptophan + 9 L-methionine + 27 L-leucine + 39 L-valine + 22 L-isoleucine + 31 L-lysine + 17 L-proline + 10 L-histidine + 26 L-phenylalanine + 21 L-tyrosine  (cytoplasm)

13168. KLMA_40107 folding into c
   KLMA 40107 peptide → KLMA 40107 folding  (cytoplasm)

13169. KLMA_40107 Misfolding
   KLMA 40107 folding → KLMA 40107 misfolding  (cytoplasm)

13170. KLMA_40107 Misfolding
   KLMA 40107 misfolding → KLMA 40107 subunit  (cytoplasm)

13171. r_KLMA_40107_subunit_degradation
   483 ATP + 483 H2O + KLMA 40107 subunit → 483 H+ + 483 ADP + 483 phosphate + 33 L-glycine + 22 L-serine + 21 L-glutamate + 15 L-glutamine + 31 L-aspartate + 26 L-alanine + 15 L-asparagine + 23 L-arginine + 18 L-threonine + 7 L-cysteine + 3 L-tryptophan + 8 L-methionine + 35 L-leucine + 21 L-valine + 30 L-isoleucine + 25 L-lysine + 15 L-proline + 6 L-histidine + 10 L-phenylalanine + 9 L-tyrosine  (cytoplasm)

13172. KLMA_40111_Post_translation_PSTA_sec_RAC_complex
   KLMA 40111 peptide → KLMA 40111 translocate 1  (cytoplasm)

13173. KLMA_40111_Post_translation_PSTA_sec_Ssa1_Ydj1_Snl1_complex
   ATP + H2O + KLMA 40111 translocate 1 → H+ + ADP + phosphate + KLMA 40111 translocate 2  (cytoplasm)

13174. KLMA_40111_Post_translation_PSTA_sec_SEC61SEC63C_complex
   KLMA 40111 translocate 2 → KLMA 40111 translocate 3  (cytoplasm)

13175. KLMA_40115 folding into c
   KLMA 40115 peptide → KLMA 40115 folding  (cytoplasm)

13176. KLMA_40115 Misfolding
   KLMA 40115 folding → KLMA 40115 misfolding  (cytoplasm)

13177. KLMA_40115 Misfolding
   KLMA 40115 misfolding → KLMA 40115 subunit  (cytoplasm)

13178. r_KLMA_40115_subunit_degradation
   419 ATP + 419 H2O + KLMA 40115 subunit → 419 H+ + 419 ADP + 419 phosphate + 25 L-glycine + 14 L-serine + 24 L-glutamate + 10 L-glutamine + 24 L-aspartate + 14 L-alanine + 12 L-asparagine + 21 L-arginine + 23 L-threonine + 3 L-cysteine + 7 L-tryptophan + 11 L-methionine + 28 L-leucine + 18 L-valine + 14 L-isoleucine + 18 L-lysine + 20 L-proline + 12 L-histidine + 15 L-phenylalanine + 11 L-tyrosine  (cytoplasm)

13179. KLMA_40122 folding into c
   KLMA 40122 peptide → KLMA 40122 folding  (cytoplasm)

13180. KLMA_40122 Misfolding
   KLMA 40122 folding → KLMA 40122 misfolding  (cytoplasm)

13181. KLMA_40122 Misfolding
   KLMA 40122 misfolding → KLMA 40122 subunit  (cytoplasm)

13182. r_KLMA_40122_subunit_degradation
   845 ATP + 845 H2O + KLMA 40122 subunit → 845 H+ + 845 ADP + 845 phosphate + 34 L-glycine + 30 L-serine + 60 L-glutamate + 24 L-glutamine + 39 L-aspartate + 39 L-alanine + 27 L-asparagine + 37 L-arginine + 36 L-threonine + 8 L-cysteine + 2 L-tryptophan + 25 L-methionine + 55 L-leucine + 37 L-valine + 37 L-isoleucine + 54 L-lysine + 36 L-proline + 17 L-histidine + 34 L-phenylalanine + 20 L-tyrosine  (cytoplasm)

13183. KLMA_40123_Post_translation_PSTA_sec_RAC_complex
   KLMA 40123 peptide → KLMA 40123 translocate 1  (cytoplasm)

13184. KLMA_40123_Post_translation_PSTA_sec_Ssa1_Ydj1_Snl1_complex
   ATP + H2O + KLMA 40123 translocate 1 → H+ + ADP + phosphate + KLMA 40123 translocate 2  (cytoplasm)

13185. KLMA_40123_Post_translation_PSTA_sec_SEC61SEC63C_complex
   KLMA 40123 translocate 2 → KLMA 40123 translocate 3  (cytoplasm)

13186. KLMA_40124 folding into c
   KLMA 40124 peptide → KLMA 40124 folding  (cytoplasm)

13187. KLMA_40124 Misfolding
   KLMA 40124 folding → KLMA 40124 misfolding  (cytoplasm)

13188. KLMA_40124 Misfolding
   KLMA 40124 misfolding → KLMA 40124 subunit  (cytoplasm)

13189. r_KLMA_40124_subunit_degradation
   458 ATP + 458 H2O + KLMA 40124 subunit → 458 H+ + 458 ADP + 458 phosphate + 19 L-glycine + 24 L-serine + 27 L-glutamate + 17 L-glutamine + 20 L-aspartate + 16 L-alanine + 20 L-asparagine + 26 L-arginine + 28 L-threonine + 7 L-cysteine + 4 L-tryptophan + 10 L-methionine + 25 L-leucine + 20 L-valine + 18 L-isoleucine + 22 L-lysine + 14 L-proline + 11 L-histidine + 16 L-phenylalanine + 10 L-tyrosine  (cytoplasm)

13190. KLMA_40125 folding into c
   KLMA 40125 peptide → KLMA 40125 folding  (cytoplasm)

13191. KLMA_40125 Misfolding
   KLMA 40125 folding → KLMA 40125 misfolding  (cytoplasm)

13192. KLMA_40125 Misfolding
   KLMA 40125 misfolding → KLMA 40125 subunit  (cytoplasm)

13193. r_KLMA_40125_subunit_degradation
   322 ATP + 322 H2O + KLMA 40125 subunit → 322 H+ + 322 ADP + 322 phosphate + 18 L-glycine + 15 L-serine + 17 L-glutamate + 9 L-glutamine + 15 L-aspartate + 28 L-alanine + 12 L-asparagine + 8 L-arginine + 13 L-threonine + L-cysteine + 3 L-tryptophan + 3 L-methionine + 17 L-leucine + 26 L-valine + 17 L-isoleucine + 21 L-lysine + 5 L-proline + 5 L-histidine + 11 L-phenylalanine + 5 L-tyrosine  (cytoplasm)

13194. KLMA_40126 signal peptide recognition
   KLMA 40126 peptide → KLMA 40126 translocate 1  (cytoplasm)

13195. KLMA_40126 signal peptide recognition
   KLMA 40126 translocate 1 → KLMA 40126 translocate 2  (cytoplasm)

13196. Biding of KLMA_40126-SRPC-SRC to the translocator SEC61C SRCPC and SRC dissociation
   2 H2O + 2 GTP + KLMA 40126 translocate 2 → H+ + 2 phosphate + 2 GDP + KLMA 40126 translocate 3  (cytoplasm)

13197. Biding of KLMA_40126-SRPC-SRC to the translocator SEC61C alternative SRCPC and SRC dissociation
   2 H2O + 2 GTP + KLMA 40126 translocate 2 → H+ + 2 phosphate + 2 GDP + KLMA 40126 translocate 3  (cytoplasm)

13198. KLMA_40133 folding into c
   KLMA 40133 peptide → KLMA 40133 folding  (cytoplasm)

13199. KLMA_40133 Misfolding
   KLMA 40133 folding → KLMA 40133 misfolding  (cytoplasm)

13200. KLMA_40133 Misfolding
   KLMA 40133 misfolding → KLMA 40133 subunit  (cytoplasm)

13201. r_KLMA_40133_subunit_degradation
   1012 ATP + 1012 H2O + KLMA 40133 subunit → 1012 H+ + 1012 ADP + 1012 phosphate + 65 L-glycine + 75 L-serine + 35 L-glutamate + 29 L-glutamine + 63 L-aspartate + 72 L-alanine + 27 L-asparagine + 37 L-arginine + 43 L-threonine + 18 L-cysteine + 9 L-tryptophan + 23 L-methionine + 64 L-leucine + 51 L-valine + 40 L-isoleucine + 39 L-lysine + 29 L-proline + 17 L-histidine + 25 L-phenylalanine + 19 L-tyrosine  (cytoplasm)

13202. KLMA_40147_Post_translation_PSTA_sec_RAC_complex
   KLMA 40147 peptide → KLMA 40147 translocate 1  (cytoplasm)

13203. KLMA_40147_Post_translation_PSTA_sec_Ssa1_Ydj1_Snl1_complex
   ATP + H2O + KLMA 40147 translocate 1 → H+ + ADP + phosphate + KLMA 40147 translocate 2  (cytoplasm)

13204. KLMA_40147_Post_translation_PSTA_sec_SEC61SEC63C_complex
   KLMA 40147 translocate 2 → KLMA 40147 translocate 3  (cytoplasm)

13205. KLMA_40148 folding into c
   KLMA 40148 peptide → KLMA 40148 folding  (cytoplasm)

13206. KLMA_40148 Misfolding
   KLMA 40148 folding → KLMA 40148 misfolding  (cytoplasm)

13207. KLMA_40148 Misfolding
   KLMA 40148 misfolding → KLMA 40148 subunit  (cytoplasm)

13208. r_KLMA_40148_subunit_degradation
   526 ATP + 526 H2O + KLMA 40148 subunit → 526 H+ + 526 ADP + 526 phosphate + 31 L-glycine + 26 L-serine + 36 L-glutamate + 18 L-glutamine + 18 L-aspartate + 33 L-alanine + 6 L-asparagine + 33 L-arginine + 13 L-threonine + 8 L-cysteine + 5 L-tryptophan + 13 L-methionine + 41 L-leucine + 27 L-valine + 26 L-isoleucine + 23 L-lysine + 16 L-proline + 10 L-histidine + 6 L-phenylalanine + 17 L-tyrosine  (cytoplasm)

13209. KLMA_40152_Post_translation_PSTB_sec_Sgt2_Get4_Get5_complex
   KLMA 40152 peptide → KLMA 40152 translocate 1  (cytoplasm)

13210. KLMA_40152_Post_translation_PSTB_sec_Get3_complex
   ATP + H2O + KLMA 40152 translocate 1 → H+ + ADP + phosphate + KLMA 40152 translocate 2  (cytoplasm)

13211. KLMA_40153 folding into c
   KLMA 40153 peptide → KLMA 40153 folding  (cytoplasm)

13212. KLMA_40153 Misfolding
   KLMA 40153 folding → KLMA 40153 misfolding  (cytoplasm)

13213. KLMA_40153 Misfolding
   KLMA 40153 misfolding → KLMA 40153 subunit  (cytoplasm)

13214. r_KLMA_40153_subunit_degradation
   655 ATP + 655 H2O + KLMA 40153 subunit → 655 H+ + 655 ADP + 655 phosphate + 36 L-glycine + 39 L-serine + 34 L-glutamate + 18 L-glutamine + 25 L-aspartate + 25 L-alanine + 23 L-asparagine + 22 L-arginine + 23 L-threonine + 5 L-cysteine + 8 L-tryptophan + 3 L-methionine + 44 L-leucine + 41 L-valine + 25 L-isoleucine + 41 L-lysine + 37 L-proline + 11 L-histidine + 25 L-phenylalanine + 20 L-tyrosine  (cytoplasm)

13215. KLMA_40161 folding into c
   KLMA 40161 peptide → KLMA 40161 folding  (cytoplasm)

13216. KLMA_40161 Misfolding
   KLMA 40161 folding → KLMA 40161 misfolding  (cytoplasm)

13217. KLMA_40161 Misfolding
   KLMA 40161 misfolding → KLMA 40161 subunit  (cytoplasm)

13218. r_KLMA_40161_subunit_degradation
   2054 ATP + 2054 H2O + KLMA 40161 subunit → 2054 H+ + 2054 ADP + 2054 phosphate + 110 L-glycine + 115 L-serine + 107 L-glutamate + 40 L-glutamine + 80 L-aspartate + 110 L-alanine + 77 L-asparagine + 60 L-arginine + 112 L-threonine + 18 L-cysteine + 17 L-tryptophan + 27 L-methionine + 145 L-leucine + 122 L-valine + 115 L-isoleucine + 113 L-lysine + 67 L-proline + 42 L-histidine + 60 L-phenylalanine + 44 L-tyrosine  (cytoplasm)

13219. KLMA_40163 folding into c
   KLMA 40163 peptide → KLMA 40163 folding  (cytoplasm)

13220. KLMA_40163 Misfolding
   KLMA 40163 folding → KLMA 40163 misfolding  (cytoplasm)

13221. KLMA_40163 Misfolding
   KLMA 40163 misfolding → KLMA 40163 subunit  (cytoplasm)

13222. r_KLMA_40163_subunit_degradation
   449 ATP + 449 H2O + KLMA 40163 subunit → 449 H+ + 449 ADP + 449 phosphate + 22 L-glycine + 21 L-serine + 19 L-glutamate + 12 L-glutamine + 15 L-aspartate + 25 L-alanine + 14 L-asparagine + 11 L-arginine + 21 L-threonine + 2 L-cysteine + 5 L-tryptophan + 9 L-methionine + 32 L-leucine + 28 L-valine + 23 L-isoleucine + 29 L-lysine + 13 L-proline + 5 L-histidine + 16 L-phenylalanine + 25 L-tyrosine  (cytoplasm)

13223. KLMA_40176 signal peptide recognition
   KLMA 40176 peptide → KLMA 40176 translocate 1  (cytoplasm)

13224. KLMA_40176 signal peptide recognition
   KLMA 40176 translocate 1 → KLMA 40176 translocate 2  (cytoplasm)

13225. Biding of KLMA_40176-SRPC-SRC to the translocator SEC61C SRCPC and SRC dissociation
   2 H2O + 2 GTP + KLMA 40176 translocate 2 → H+ + 2 phosphate + 2 GDP + KLMA 40176 translocate 3  (cytoplasm)

13226. Biding of KLMA_40176-SRPC-SRC to the translocator SEC61C alternative SRCPC and SRC dissociation
   2 H2O + 2 GTP + KLMA 40176 translocate 2 → H+ + 2 phosphate + 2 GDP + KLMA 40176 translocate 3  (cytoplasm)

13227. KLMA_40179 signal peptide recognition
   KLMA 40179 peptide → KLMA 40179 translocate 1  (cytoplasm)

13228. KLMA_40179 signal peptide recognition
   KLMA 40179 translocate 1 → KLMA 40179 translocate 2  (cytoplasm)

13229. Biding of KLMA_40179-SRPC-SRC to the translocator SEC61C SRCPC and SRC dissociation
   2 H2O + 2 GTP + KLMA 40179 translocate 2 → H+ + 2 phosphate + 2 GDP + KLMA 40179 translocate 3  (cytoplasm)

13230. Biding of KLMA_40179-SRPC-SRC to the translocator SEC61C alternative SRCPC and SRC dissociation
   2 H2O + 2 GTP + KLMA 40179 translocate 2 → H+ + 2 phosphate + 2 GDP + KLMA 40179 translocate 3  (cytoplasm)

13231. KLMA_40191 folding into c
   KLMA 40191 peptide → KLMA 40191 folding  (cytoplasm)

13232. KLMA_40191 Misfolding
   KLMA 40191 folding → KLMA 40191 misfolding  (cytoplasm)

13233. KLMA_40191 Misfolding
   KLMA 40191 misfolding → KLMA 40191 subunit  (cytoplasm)

13234. r_KLMA_40191_subunit_degradation
   1045 ATP + 1045 H2O + KLMA 40191 subunit → 1045 H+ + 1045 ADP + 1045 phosphate + 46 L-glycine + 50 L-serine + 72 L-glutamate + 18 L-glutamine + 47 L-aspartate + 44 L-alanine + 37 L-asparagine + 44 L-arginine + 44 L-threonine + 9 L-cysteine + 10 L-tryptophan + 13 L-methionine + 61 L-leucine + 59 L-valine + 43 L-isoleucine + 77 L-lysine + 47 L-proline + 16 L-histidine + 34 L-phenylalanine + 34 L-tyrosine  (cytoplasm)

13235. KLMA_40194 folding into c
   KLMA 40194 peptide → KLMA 40194 folding  (cytoplasm)

13236. KLMA_40194 Misfolding
   KLMA 40194 folding → KLMA 40194 misfolding  (cytoplasm)

13237. KLMA_40194 Misfolding
   KLMA 40194 misfolding → KLMA 40194 subunit  (cytoplasm)

13238. r_KLMA_40194_subunit_degradation
   765 ATP + 765 H2O + KLMA 40194 subunit → 765 H+ + 765 ADP + 765 phosphate + 40 L-glycine + 53 L-serine + 28 L-glutamate + 12 L-glutamine + 49 L-aspartate + 38 L-alanine + 31 L-asparagine + 23 L-arginine + 31 L-threonine + 10 L-cysteine + 3 L-tryptophan + 11 L-methionine + 59 L-leucine + 45 L-valine + 33 L-isoleucine + 40 L-lysine + 34 L-proline + 12 L-histidine + 17 L-phenylalanine + 21 L-tyrosine  (cytoplasm)

13239. KLMA_40198 folding into c
   KLMA 40198 peptide → KLMA 40198 folding  (cytoplasm)

13240. KLMA_40198 Misfolding
   KLMA 40198 folding → KLMA 40198 misfolding  (cytoplasm)

13241. KLMA_40198 Misfolding
   KLMA 40198 misfolding → KLMA 40198 subunit  (cytoplasm)

13242. r_KLMA_40198_subunit_degradation
   613 ATP + 613 H2O + KLMA 40198 subunit → 613 H+ + 613 ADP + 613 phosphate + 32 L-glycine + 33 L-serine + 30 L-glutamate + 18 L-glutamine + 29 L-aspartate + 43 L-alanine + 21 L-asparagine + 18 L-arginine + 16 L-threonine + 7 L-cysteine + 8 L-tryptophan + 6 L-methionine + 41 L-leucine + 29 L-valine + 25 L-isoleucine + 38 L-lysine + 27 L-proline + 8 L-histidine + 23 L-phenylalanine + 21 L-tyrosine  (cytoplasm)

13243. KLMA_40217 signal peptide recognition
   KLMA 40217 peptide → KLMA 40217 translocate 1  (cytoplasm)

13244. KLMA_40217 signal peptide recognition
   KLMA 40217 translocate 1 → KLMA 40217 translocate 2  (cytoplasm)

13245. Biding of KLMA_40217-SRPC-SRC to the translocator SEC61C SRCPC and SRC dissociation
   2 H2O + 2 GTP + KLMA 40217 translocate 2 → H+ + 2 phosphate + 2 GDP + KLMA 40217 translocate 3  (cytoplasm)

13246. Biding of KLMA_40217-SRPC-SRC to the translocator SEC61C alternative SRCPC and SRC dissociation
   2 H2O + 2 GTP + KLMA 40217 translocate 2 → H+ + 2 phosphate + 2 GDP + KLMA 40217 translocate 3  (cytoplasm)

13247. KLMA_40218 folding into c
   KLMA 40218 peptide → KLMA 40218 folding  (cytoplasm)

13248. KLMA_40218 Misfolding
   KLMA 40218 folding → KLMA 40218 misfolding  (cytoplasm)

13249. KLMA_40218 Misfolding
   KLMA 40218 misfolding → KLMA 40218 subunit  (cytoplasm)

13250. r_KLMA_40218_subunit_degradation
   427 ATP + 427 H2O + KLMA 40218 subunit → 427 H+ + 427 ADP + 427 phosphate + 28 L-glycine + 22 L-serine + 15 L-glutamate + 5 L-glutamine + 24 L-aspartate + 33 L-alanine + 12 L-asparagine + 8 L-arginine + 23 L-threonine + 2 L-cysteine + 3 L-tryptophan + 6 L-methionine + 19 L-leucine + 38 L-valine + 23 L-isoleucine + 30 L-lysine + 11 L-proline + 7 L-histidine + 11 L-phenylalanine + 10 L-tyrosine  (cytoplasm)

13251. KLMA_40220 folding into c
   KLMA 40220 peptide → KLMA 40220 folding  (cytoplasm)

13252. KLMA_40220 Misfolding
   KLMA 40220 folding → KLMA 40220 misfolding  (cytoplasm)

13253. KLMA_40220 Misfolding
   KLMA 40220 misfolding → KLMA 40220 subunit  (cytoplasm)

13254. r_KLMA_40220_subunit_degradation
   452 ATP + 452 H2O + KLMA 40220 subunit → 452 H+ + 452 ADP + 452 phosphate + 42 L-glycine + 22 L-serine + 19 L-glutamate + 9 L-glutamine + 20 L-aspartate + 31 L-alanine + 13 L-asparagine + 6 L-arginine + 15 L-threonine + 9 L-cysteine + 5 L-tryptophan + 7 L-methionine + 26 L-leucine + 35 L-valine + 21 L-isoleucine + 28 L-lysine + 12 L-proline + 8 L-histidine + 9 L-phenylalanine + 12 L-tyrosine  (cytoplasm)

13255. KLMA_40225 folding into c
   KLMA 40225 peptide → KLMA 40225 folding  (cytoplasm)

13256. KLMA_40225 Misfolding
   KLMA 40225 folding → KLMA 40225 misfolding  (cytoplasm)

13257. KLMA_40225 Misfolding
   KLMA 40225 misfolding → KLMA 40225 subunit  (cytoplasm)

13258. r_KLMA_40225_subunit_degradation
   323 ATP + 323 H2O + KLMA 40225 subunit → 323 H+ + 323 ADP + 323 phosphate + 16 L-glycine + 13 L-serine + 18 L-glutamate + 3 L-glutamine + 20 L-aspartate + 10 L-alanine + 6 L-asparagine + 8 L-arginine + 14 L-threonine + 4 L-cysteine + 6 L-tryptophan + 9 L-methionine + 30 L-leucine + 21 L-valine + 15 L-isoleucine + 23 L-lysine + 16 L-proline + 4 L-histidine + 7 L-phenylalanine + 7 L-tyrosine  (cytoplasm)

13259. KLMA_40231 folding into c
   KLMA 40231 peptide → KLMA 40231 folding  (cytoplasm)

13260. KLMA_40231 Misfolding
   KLMA 40231 folding → KLMA 40231 misfolding  (cytoplasm)

13261. KLMA_40231 Misfolding
   KLMA 40231 misfolding → KLMA 40231 subunit  (cytoplasm)

13262. r_KLMA_40231_subunit_degradation
   2141 ATP + 2141 H2O + KLMA 40231 subunit → 2141 H+ + 2141 ADP + 2141 phosphate + 78 L-glycine + 146 L-serine + 114 L-glutamate + 73 L-glutamine + 107 L-aspartate + 80 L-alanine + 114 L-asparagine + 93 L-arginine + 78 L-threonine + 13 L-cysteine + 27 L-tryptophan + 46 L-methionine + 132 L-leucine + 95 L-valine + 96 L-isoleucine + 113 L-lysine + 68 L-proline + 55 L-histidine + 62 L-phenylalanine + 58 L-tyrosine  (cytoplasm)

13263. KLMA_40244_Post_translation_PSTA_sec_RAC_complex
   KLMA 40244 peptide → KLMA 40244 translocate 1  (cytoplasm)